One subsystem of SRR9219860.asm1 (Gibbons-Lab/2021_microbiome_course_data), a genome-scale metabolic model of an organism or community that the file does not name: 6 reactions and 2 genes.
The model file names no subsystems; reactions are grouped by the subsystem or pathway that their identifiers have in BiGG, VMH, KEGG or MetaCyc, so a group may be only a fragment of its pathway.

reaction | equation | compartment | EC | gene rule | PMID
Nicotinic acid 6 Hydroxylase | Nicotinate + 0.5 O2 → 6-Hydroxynicotinate | cytosol | - | k141_2272_2 and k141_2272_4 | -
6 hydroxynicotinic acid monooxygenase | 6-Hydroxynicotinate + 2 H+ + NADH + O2 → CO2 + 2,5-Dihydroxypyridine + H2O + NAD+ | cytosol | 1.14.13.114 | - | -
2 5 dihydroxypyridine dioxygenase | 2,5-Dihydroxypyridine + O2 → H+ + N-Formyl maleamic acid | cytosol | 1.13.11.9 | - | -
N Formyl maleate deformylase | H2O + N-Formyl maleamic acid → Formate + H+ + Maleamate | cytosol | 3.5.1.106 | - | -
Pyrazinamidase | H2O + Maleamate → Maleate + Ammonium | cytosol | 3.5.1.107 | - | -
Maleate cis trans isomerase | Maleate ⇌ Fumarate | cytosol | 5.2.1.1 | - | -

Genes: k141_2272_2, k141_2272_4

Subsystem: Aromatic Compounds Degradation, Nicotinic acid pathway